# Cardiolipin Biosynthesis CL(i-15:0/i-15:0/i-17:0/i-18:0) (PW539821)

Organism: Mus musculus
Category: Metabolic
Propagated by homology from PW451925

## Description
Cardiolipin (CL) is an important component of the inner mitochondrial membrane where it constitutes about 20% of the total lipid composition. It is essential for the optimal function of numerous enzymes that are involved in mitochondrial energy metabolism (Wikipedia). Cardiolipin biosynthesis occurs mainly in the mitochondria, but there also exists an alternative synthesis route for CDP-diacylglycerol that takes place in the endoplasmic reticulum. This second route may supplement this pathway. All membrane-localized enzymes are coloured dark green in the image. First, dihydroxyacetone phosphate (or glycerone phosphate) from glycolysis is used by the cytosolic enzyme glycerol-3-phosphate dehydrogenase [NAD(+)] to synthesize sn-glycerol 3-phosphate. Second, the mitochondrial outer membrane enzyme glycerol-3-phosphate acyltransferase esterifies an acyl-group to the sn-1 position of sn-glycerol 3-phosphate to form 1-acyl-sn-glycerol 3-phosphate (lysophosphatidic acid or LPA). Third, the enzyme 1-acyl-sn-glycerol-3-phosphate acyltransferase converts LPA into phosphatidic acid (PA or 1,2-diacyl-sn-glycerol 3-phosphate) by esterifying an acyl-group to the sn-2 position of the glycerol backbone. PA is then transferred to the inner mitochondrial membrane to continue cardiolipin synthesis. Fourth, magnesium-dependent phosphatidate cytidylyltransferase catalyzes the conversion of PA into CDP-diacylglycerol. Fifth, CDP-diacylglycerol--glycerol-3-phosphate 3-phosphatidyltransferase synthesizes phosphatidylglycerophosphate (PGP). Sixth, phosphatidylglycerophosphatase and protein-tyrosine phosphatase dephosphorylates PGP to form phosphatidylglycerol (PG). Last, cardiolipin synthase catalyzes the synthesis of cardiolipin by transferring a phosphatidyl group from a second CDP-diacylglycerol to PG. It requires a divalent metal cation cofactor.

## Reactions among these elements
1. Dihydroxyacetone phosphate + NADH => Glycerol 3-phosphate + NAD; catalyst: Glycerol-3-phosphate dehydrogenase [NAD(+)], cytoplasmic (Gpd1)
2. Isopentadecanoyl-CoA + Glycerol 3-phosphate => Coenzyme A + LysoPA(i-15:0/0:0); catalyst: Glycerol-3-phosphate acyltransferase

## Proteins
Glycerol-3-phosphate dehydrogenase [NAD(+)], cytoplasmic (Gpd1, P13707); Glycerol-3-phosphate dehydrogenase [NAD(+)], cytoplasmic (Gpd1, Q5DTS5); 1-Acyl-sn-glycerol-3-phosphate acyltransferase epsilon (Agpat5, Q9D1E8); 1-acyl-sn-glycerol-3-phosphate acyltransferase epsilon (Agpat5, Q8CGN6); Phosphatidate cytidylyltransferase 2 (Cds2, Q99L43); Phosphatidate cytidylyltransferase 2 (Cds2, Q6NSU1); CDP-diacylglycerol--glycerol-3-phosphate 3-phosphatidyltransferase, mitochondrial (Pgs1, Q8BHF7); CDP-diacylglycerol--glycerol-3-phosphate 3-phosphatidyltransferase, mitochondrial (Pgs1, Q8R4R7); Phosphatidylglycerophosphatase and protein-tyrosine phosphatase 1 (Ptpmt1, Q66GT5); Phosphatidylglycerophosphatase and protein-tyrosine phosphatase 1 (Ptpmt1, Q9D622); Glycerol-3-phosphate acyltransferase; Cardiolipin synthase

## Genes in the diagram
Gpam, Crls1

## Metabolites
CDP-DG(i-15:0/i-15:0); CDP-DG(i-17:0/i-18:0); Coenzyme A; Cytidine monophosphate; Cytidine triphosphate; Dihydroxyacetone phosphate; Glycerol 3-phosphate; Hydrogen Ion; Isopentadecanoyl-CoA; LysoPA(i-15:0/0:0); NAD; NADH; PA(i-15:0/i-15:0); PG(16:0/16:0); Phosphate; Pyrophosphate; Water